Nucleotides in Saccharomyces cerevisiae S288C
Subsystem of Results_151012_ethanol_0.25_iMM904_NADcorrected_1127_FTHFLm_YPEtoh_g_m_n_c (tlawrence3/Tasmanian-Devil), a genome-scale metabolic model of Saccharomyces cerevisiae S288C. It holds 3 reactions and 3 genes.
The model file names no subsystems; reactions are grouped by the subsystem or pathway that their identifiers have in BiGG, VMH, KEGG or MetaCyc, so a group may be only a fragment of its pathway.

reaction | equation | compartment | EC | gene rule | PMID
R_ADK3m: Adentylate kinase  GTP | GTP <-> GDP | mitochondrion | 2.7.4.10, 2.7.4.4 | ADK2 [YER170W] | -
R_AMPDA: Adenosine monophosphate deaminase | AMP -> IMP | cytosol | 3.5.4.17, 3.5.4.6 | AMD1 [YML035C] | -
R_SADT: Sulfate adenylyltransferase | AMP -> Adenosine 5 phosphosulfate | cytosol | 2.7.7.4 | MET3 [YJR010W] | -